Terpenoid backbone biosynthesis in Escherichia coli KTE153
Subsystem of AGORA2 Escherichia coli KTE153, a genome-scale metabolic model of Escherichia coli KTE153, version 2.01. It holds 20 reactions and 17 genes.

1. 1-deoxy-D-xylulose 5-phosphate synthase (DXPS), EC 4.1.3.37
   Glyceraldehyde 3-phosphate + H+ + Pyruvate => CO2 + 1-deoxy-D-xylulose 5-phosphate  (cytosol)
   Genes: 1169393.3.570.peg
   MetaNetX MNXR55306

2. 1-deoxy-D-xylulose reductoisomerase, reversible (DXPRIr), EC 1.1.1.267
   1-deoxy-D-xylulose 5-phosphate + H+ + NADPH <=> 2-C-methyl-D-erythritol 4-phosphate + NADP+  (cytosol)
   Genes: WKA_RS21480 or WP_000811913.1
   MetaNetX MNXR1818

3. 2-C-methyl-D-erythritol 4-phosphate cytidylyltransferase (MEPCT), EC 2.7.7.60
   2-C-methyl-D-erythritol 4-phosphate + CTP + H+ => 4-(cytidine 5-diphospho)-2-C-methyl-D-erythritol + Diphosphate  (cytosol)
   Genes: WP_000246149.1 or WKA_RS09355
   MetaNetX MNXR69431

4. 4-(cytidine 5-diphospho)-2-C-methyl-D-erythritol kinase (CDPMEK), EC 2.7.1.148
   4-(cytidine 5-diphospho)-2-C-methyl-D-erythritol + ATP => 2-phospho-4-(cytidine 5-diphospho)-2-C-methyl-D-erythritol + ADP + H+  (cytosol)
   Genes: WKA_RS16515
   MetaNetX MNXR1102

5. 2-C-methyl-D-erythritol 2,4-cyclodiphosphate synthase (MECDPS), EC 4.6.1.12
   2-phospho-4-(cytidine 5-diphospho)-2-C-methyl-D-erythritol => 2-C-methyl-D-erythritol 2,4-cyclodiphosphate + CMP  (cytosol)
   Genes: WKA_RS09360 or WP_001219237.1
   MetaNetX MNXR3474

6. 2C-methyl-D-erythritol 2,4 cyclodiphosphate dehydratase (MECDPDH2), EC 1.17.7.1
   2-C-methyl-D-erythritol 2,4-cyclodiphosphate + NADH => 1-hydroxy-2-methyl-2-(E)-butenyl 4-diphosphate + H2O + NAD+  (cytosol)
   Genes: WKA_RS10290
   MetaNetX MNXR55700

7. 1-hydroxy-2-methyl-2-(E)-butenyl 4-diphosphate reductase (dmpp) (DMPPS), EC 1.17.1.2
   1-hydroxy-2-methyl-2-(E)-butenyl 4-diphosphate + H+ + NADH => Dimethylallyl diphosphate + H2O + NAD+  (cytosol)
   Genes: WKA_RS22225 or WP_001166395.1
   MetaNetX MNXR68731

8. Dimethylallyl-diphosphate:aspulvinone-E dimethylallyltransferase (DMADPMAT)
   Aspulvinone E + 2 Dimethylallyl diphosphate <=> Aspulvinone H + 2 Diphosphate  (cytosol)
   Genes: WKA_RS02410

9. 4-hydroxy-3-methylbut-2-enyl diphosphate reductase (NADP), reversible (DMPPS2r), EC 1.17.1.2
   1-hydroxy-2-methyl-2-(E)-butenyl 4-diphosphate + H+ + NADPH <=> Dimethylallyl diphosphate + H2O + NADP+  (cytosol)
   Genes: WKA_RS22225 or WP_001166395.1
   MetaNetX MNXR71767

10. dimethylallyl-diphosphate:leachianone-G 2-dimethylallyltransferase (LCNGDMAT)
   Dimethylallyl diphosphate + Leachianone G <=> Diphosphate + Sophoraflavanone G  (cytosol)
   Genes: WKA_RS01625

11. dimethylallyl-diphosphate:naringenin 8-dimethylallyltransferase (NGNDMAT)
   Dimethylallyl diphosphate + Naringenin <=> Flavaprenin + Diphosphate  (cytosol)
   Genes: WKA_RS03010 or WP_001305044.1

12. 1-hydroxy-2-methyl-2-(E)-butenyl 4-diphosphate reductase (ipdp) (IPDPS), EC 1.17.1.2
   1-hydroxy-2-methyl-2-(E)-butenyl 4-diphosphate + H+ + NADH => H2O + Isopentenyl diphosphate + NAD+  (cytosol)
   Genes: WKA_RS22225 or WP_001166395.1
   MetaNetX MNXR55660

13. geranylgeranyltranstransferase (GGTT), EC 2.5.1.81
   2-trans,6-trans,10-trans-geranylgeranyl diphosphate(3-) + Isopentenyl diphosphate => all-trans-Pentaprenyl diphosphate + Diphosphate  (cytosol)
   Genes: WKA_RS06990
   MetaNetX MNXR71442

14. trans-pentaprenyltranstransferase (PPTT), EC 2.5.1.90
   Isopentenyl diphosphate + all-trans-Pentaprenyl diphosphate => all-trans-Hexaprenyl diphosphate + Diphosphate  (cytosol)
   Genes: WKA_RS06990
   MetaNetX MNXR74519

15. trans-hexaprenyltranstransferase (HEXTT), EC 2.5.1.30
   all-trans-Hexaprenyl diphosphate + Isopentenyl diphosphate => all-trans-Heptaprenyl diphosphate + Diphosphate  (cytosol)
   Genes: WKA_RS06990
   MetaNetX MNXR69238

16. all-trans-Heptaprenyltransferase (HETT), EC 2.5.1.90
   all-trans-Heptaprenyl diphosphate + Isopentenyl diphosphate => all-trans-Octaprenyl diphosphate + Diphosphate  (cytosol)
   Genes: WKA_RS06990
   MetaNetX MNXR74518

17. prenyl transferase (PREN), EC 2.5.1.30
   Farnesyl diphosphate + 4 Isopentenyl diphosphate => all-trans-Heptaprenyl diphosphate + 4 Diphosphate  (cytosol)

18. isopentenyl-diphosphateNAD(P)+ oxidoreductase (IPDPS2), EC 1.17.1.2
   1-hydroxy-2-methyl-2-(E)-butenyl 4-diphosphate + H+ + NADPH => H2O + Isopentenyl diphosphate + NADP+  (cytosol)
   Genes: WP_001166395.1 or WKA_RS22225
   MetaNetX MNXR57060

19. S-prenyl-L-cysteine:oxygen oxidoreductase (PCYSOR)
   H2O + O2 + Prenyl-L-cysteine => L-cysteine + Hydrogen peroxide + Prenal  (cytosol)
   Genes: WP_001443156.1

20. solanesyl-diphosphate:4-hydroxybenzoate nonaprenyltransferase (SDPNPT)
   4-hydroxybenzoate + all-trans-Nonaprenyl diphosphate; solanesyl diphosphate <=> Nonaprenyl-4-hydroxybenzoate + Diphosphate  (cytosol)
   Genes: WKA_RS02410